One subsystem of Path2Models BMID000000141685, a genome-scale metabolic model of Vibrio furnissii (strain DSM 14383 / NCTC 11218): 9 reactions and 12 genes.
The model assigns no subsystems; reactions are grouped by the KEGG pathway of their KEGG reaction, so a group may be only a fragment of its pathway. Arrows are two-way because the pipeline did not curate directions.

1. 4-aminobutanal:NAD+ 1-oxidoreductase, EC 1.2.1.-, 1.2.1.19, 1.2.1.3
   H2O + 4-ammoniobutanal + NAD(+) ⇌ 2 H(+) + NADH(2-) + 4-aminobutanoate  (intracellular)
   Genes: vfu_B00564

2. 3-Oxopropanoate:NAD+ oxidoreductase (decarboxylating, CoA-acetylating), EC 1.2.1.-, 1.2.1.18, 1.2.1.27
   CoA + 3-oxopropanoate + NAD(+) ⇌ NADH(2-) + CO(2) + acetyl-CoA(4-)  (intracellular)
   Genes: vfu_B01429 or MetaCyc_GHFS_4480_MONOMER

3. 3-Oxopropanoate:NADP+ oxidoreductase (decarboxylating, CoA-acetylating), EC 1.2.1.-, 1.2.1.18
   CO(2) + acetyl-CoA(4-) + NADPH ⇌ CoA + 3-oxopropanoate + NADP(+)  (intracellular)
   Genes: vfu_B01429

4. beta-alanine:2-oxoglutarate aminotransferase, EC 2.6.1.19, 2.6.1.55
   3-oxopropanoate + L-glutamate ⇌ beta-alanine zwitterion + 2-oxoglutarate  (intracellular)
   Genes: vfu_B00115 or MetaCyc_GHFS_3155_MONOMER or MetaCyc_GHFS_1048_MONOMER or MetaCyc_GHFS_2148_MONOMER

5. (R)-Pantoate:beta-alanine ligase (AMP-forming), EC 6.3.2.1
   H(+) + diphosphate(3-) + AMP + (R)-pantothenate ⇌ beta-alanine zwitterion + ATP + (R)-pantoate  (intracellular)
   Genes: vfu_A00889 or MetaCyc_GHFS_889_MONOMER

6. L-aspartate 1-carboxy-lyase (beta-alanine-forming), EC 4.1.1.11, 4.1.1.15
   H(+) + L-aspartate(1-) ⇌ CO(2) + beta-alanine zwitterion  (intracellular)
   Genes: vfu_A02306

7. 3-aminopropanal:NAD+ oxidoreductase, EC 1.2.1.-, 1.2.1.19, 1.2.1.3, 1.2.1.5, 1.2.1.8
   H2O + 3-ammoniopropanal + NAD(+) ⇌ 2 H(+) + NADH(2-) + beta-alanine zwitterion  (intracellular)
   Genes: vfu_B00564

8. L-Alanine:3-oxopropanoate aminotransferase, EC 2.6.1.18
   3-oxopropanoate + L-alanine zwitterion ⇌ beta-alanine zwitterion + pyruvate  (intracellular)
   Genes: vfu_B00115

9. 3-Hydroxypropionyl-CoA hydro-lyase, EC 4.2.1.116, 4.2.1.17
   H2O + acryloyl-CoA(4-) ⇌ 3-hydroxypropanoyl-CoA(4-)  (intracellular)
   Genes: vfu_A00358 or vfu_A02552

Subsystem: beta-Alanine metabolism